Organism: Rattus norvegicus
Category: Metabolite Pathway / Metabolic
Propagated by homology from SMP0019527

## Description
A triglyceride (TG, triacylglycerol, TAG, or triacylglyceride) is an ester derived from glycerol and three fatty acids. Triglycerides are the main constituents of body fat in humans and other animals, as well as vegetable fat. They are also present in the blood to enable the bidirectional transference of adipose fat and blood glucose from the liver, and are a major component of human skin oils. (Wikipedia) De novo biosynthesis of triglycerides is also known as the phosphatidic acid pathway, and it is mainly associated with the liver and adipose tissue. All membrane-localized enzymes are coloured dark green in the image. First, dihydroxyacetone phosphate (or glycerone phosphate) from glycolysis is used by the cytosolic enzyme glycerol-3-phosphate dehydrogenase [NAD(+)] to synthesize sn-glycerol 3-phosphate. Second, the mitochondrial outer membrane enzyme glycerol-3-phosphate acyltransferase esterifies an acyl-group to the sn-1 position of sn-glycerol 3-phosphate to form 1-acyl-sn-glycerol 3-phosphate (lysophosphatidic acid or LPA). The next three steps are localized to the endoplasmic reticulum membrane. The enzyme 1-acyl-sn-glycerol-3-phosphate acyltransferase converts LPA into phosphatidic acid (1,2-diacyl-sn-glycerol 3-phosphate) by esterifying an acyl-group to the sn-2 position of the glycerol backbone. Next, magnesium-dependent phosphatidate phosphatase catalyzes the conversion of phosphatidic acid into diacylglycerol. Last, the enzyme diacylglycerol O-acyltransferase synthesizes triacylglycerol from diacylglycerol and a fatty acyl-CoA.

## References
PMID 15057822, PMID 22673903

Pathway: De Novo Triacylglycerol Biosynthesis TG(22:0/16:0/18:1(9Z)) (SMP0169390)